One subsystem of 2702.528 (emmamglass/bacterialvaginosis_interactions), a genome-scale metabolic model of Gardnerella vaginalis: 3 reactions and 4 genes.
The model file names no subsystems; reactions are grouped by the subsystem or pathway that their identifiers have in BiGG, VMH, KEGG or MetaCyc, so a group may be only a fragment of its pathway.
The model names genes by KEGG entries, such as lre:Lreu_0255. These are probably homologs, not this organism's own genes.

- L-Alanine <-> D-Alanine in the cytosol. ALAR (EC 5.1.1.1), encoded by lre:Lreu_0255.
- ATP + 2 D-Alanine -> Ala-Ala + ADP + Phosphate + H+ in the cytosol. ALAALAr (EC 6.3.2.4), encoded by lru:HMPREF0538_21700.
- (Ribitol phosphate)n + ATP + D-Alanine <-> O-D-Alanyl-poly(ribitol phosphate) + PPi + AMP + H+ in the cytosol. D-Alanine:poly(ribitol phosphate) ligase (AMP-forming) (EC 6.1.1.13), encoded by lmu:LBLM1_10570 or lrr:N134_01300.

Genes: lre:Lreu_0255, lru:HMPREF0538_21700, lmu:LBLM1_10570, lrr:N134_01300

Subsystem: D-Alanine metabolism